One subsystem of AGORA2 Bacillus cereus H3081 97, a genome-scale metabolic model of Bacillus cereus H3081 97, version 2.01: 9 reactions and 15 genes.

1. Alanyl Aminopeptidase (Cys-Gly), EC 3.4.11.1, 3.4.11.2, 3.4.11.23, 3.4.13.-, 3.4.13.18
   L-cysteinylglycine + Water -> L-cysteine + Glycine  (cytosol)
   Genes: (BCH308197_RS12590 or WP_001992683.1 or BCH308197_RS06830) or BCH308197_RS15475 or (BCH308197_RS16770 or BCH308197_RS14830) or BCH308197_RS02135

2. Gamma-Glutamylcysteine Synthetase, EC 6.3.2.2
   ATP + L-cysteine + L-glutamate -> ADP + gamma-L-Glutamyl-L-cysteine + proton + hydrogenphosphate  (cytosol)

3. Glutathione Synthetase, EC 6.3.2.3
   ATP + gamma-L-Glutamyl-L-cysteine + Glycine -> ADP + Reduced glutathione + proton + hydrogenphosphate  (cytosol)

4. glutathione:NADP+ oxidoreductase (CoA-acylating)
   Coenzyme A + Reduced glutathione + Nicotinamide adenine dinucleotide phosphate <-> CoA-glutathione + Nicotinamide adenine dinucleotide phosphate - reduced  (cytosol)
   Genes: BCH308197_RS19605 or WP_001993627.1

5. Glutathione: 15-HPETE oxidoreductase
   15(S)-HPETE(1-) + 2 Reduced glutathione <-> Oxidized glutathione + Water + (15S)-15-Hydroxy-5,8,11-cis-13-trans-eicosatetraenoate  (cytosol)
   Genes: WP_000158181.1

6. Glutathione Peroxidase, EC 1.11.1.9
   2 Reduced glutathione + Hydrogen peroxide -> Oxidized glutathione + 2 Water  (cytosol)
   Genes: WP_000158181.1 or WP_000158181.1

7. 5-Oxoproline Amidohydrolase (ATP-Hydrolysing) (Ir), EC 3.5.2.9
   5-oxoprolinate + ATP + 2 Water -> ADP + L-glutamate + proton + hydrogenphosphate  (cytosol)
   Genes: BCH308197_RS12530 or WP_001209831.1

8. Gamma-glutamyltransferase, EC 2.3.2.2
   L-cysteinylglycine + L-glutamate -> Reduced glutathione + Water  (cytosol)

9. trypanothione:hydroperoxide oxidoreductase
   N1,N8-Bis(glutathionyl)spermidine + Hydroperoxide <-> Water + ROH + Trypanothione disulfide  (cytosol)
   Genes: WP_000633716.1 or WP_000924421.1 or WP_001133472.1

Genes: BCH308197_RS12590, WP_001992683.1, BCH308197_RS06830, BCH308197_RS15475, BCH308197_RS16770, BCH308197_RS14830, BCH308197_RS02135, BCH308197_RS19605, WP_001993627.1, WP_000158181.1, BCH308197_RS12530, WP_001209831.1, WP_000633716.1, WP_000924421.1, WP_001133472.1

Subsystem: Glutathione metabolism